Ascorbate and aldarate metabolism in Desulfohalobium retbaense (strain DSM 5692)
Subsystem of Path2Models BMID000000140649, a genome-scale metabolic model of Desulfohalobium retbaense (strain DSM 5692). It holds 1 reaction and 2 genes.
The model assigns no subsystems; reactions are grouped by the KEGG pathway of their KEGG reaction, so a group may be only a fragment of its pathway. Arrows are two-way because the pipeline did not curate directions.

1. UDP-glucose:NAD+ 6-oxidoreductase, EC 1.1.1.22
   H2O + UDP-D-glucose(2-) + 2 NAD(+) <=> 3 H(+) + 2 NADH(2-) + UDP-alpha-D-glucuronate(3-)  (intracellular)
   Genes: Dret_1693 or MetaCyc_GHRJ_1721_MONOMER
   KEGG R00286

Genes: Dret_1693, MetaCyc_GHRJ_1721_MONOMER